One subsystem of SRR9220659.asm1 (Gibbons-Lab/2021_microbiome_course_data), a genome-scale metabolic model of an organism or community that the file does not name: 401 reactions and 326 genes (part 2 of 3).
The model file names no subsystems; reactions are grouped by the subsystem or pathway that their identifiers have in BiGG, VMH, KEGG or MetaCyc, so a group may be only a fragment of its pathway.

- ATP [cytosol] + D-Glucose [periplasm] + H2O [cytosol] → ADP [cytosol] + D-Glucose [cytosol] + H+ [cytosol] + Phosphate [cytosol]. D-glucose transport via ABC system (periplasm) (EC 3.6.3.17), encoded by (k141_43_103 and k141_43_104) or (k141_38_81 and k141_38_82 and k141_38_83).
- D-Glucose [periplasm] + H+ [periplasm] → D-Glucose [cytosol] + H+ [cytosol]. D-glucose transport in via proton symport (periplasm), encoded by k141_172_35.
- ATP [cytosol] + L-Glutamine [periplasm] + H2O [cytosol] → ADP [cytosol] + L-Glutamine [cytosol] + H+ [cytosol] + Phosphate [cytosol]. L-glutamine transport via ABC system (periplasm) (EC 3.6.3.21), encoded by (k141_111_248 and k141_193_303) or (k141_213_5 and k141_213_6 and k141_213_7).
- ATP [cytosol] + L-Glutamate [periplasm] + H2O [cytosol] → ADP [cytosol] + L-Glutamate [cytosol] + H+ [cytosol] + Phosphate [cytosol]. L-glutamate transport via ABC system (periplasm) (EC 3.6.3.21), encoded by (k141_111_245 and k141_111_246 and k141_111_247 and k141_111_248) or (k141_98_79 and k141_98_80 and k141_98_81 and k141_98_82).
- 4-Aminobutanoate [cytosol] + L-Glutamate [periplasm] ⇌ 4-Aminobutanoate [periplasm] + L-Glutamate [cytosol]. 4-aminobutyrate/glutamate antiport (periplasm), encoded by k141_22_2.
- 4-Aminobutanoate [periplasm] + H+ [periplasm] → 4-Aminobutanoate [cytosol] + H+ [cytosol]. 4-aminobutyrate transport in via proton symport (periplasm), encoded by k141_172_335.
- L-Glutamate [periplasm] + H+ [periplasm] → L-Glutamate [cytosol] + H+ [cytosol]. L-glutamate transport via proton symport, reversible (periplasm), encoded by k141_133_72 or k141_172_20.
- L-Glutamate [periplasm] + Sodium [periplasm] → L-Glutamate [cytosol] + Sodium [cytosol]. Na+/glutamate symport (periplasm), encoded by k141_172_20 or k141_92_4.
- D-Glyceraldehyde [periplasm] ⇌ D-Glyceraldehyde [cytosol]. Glyceraldehyde facilitated diffusion (periplasm), encoded by k141_89_94.
- ATP [cytosol] + Glycerol 2-phosphate [periplasm] + H2O [cytosol] → ADP [cytosol] + Glycerol 2-phosphate [cytosol] + H+ [cytosol] + Phosphate [cytosol]. Sn-Glycerol 2-phosphate transport via ABC system (periplasm), encoded by k141_43_101 and k141_43_102 and k141_43_103 and k141_43_104.
- ATP [cytosol] + Glycerol 3-phosphate [periplasm] + H2O [cytosol] → ADP [cytosol] + Glycerol 3-phosphate [cytosol] + H+ [cytosol] + Phosphate [cytosol]. Sn-Glycerol 3-phosphate transport via ABC system (periplasm) (EC 3.6.3.20), encoded by k141_43_101 and k141_43_102 and k141_43_103 and k141_43_104.
- Glycerol 3-phosphate [periplasm] + Phosphate [cytosol] → Glycerol 3-phosphate [cytosol] + Phosphate [periplasm]. Glycerol-3-phosphate : phosphate antiporter (periplasm), encoded by k141_38_175.
- (R)-Glycerate [periplasm] + H+ [periplasm] → (R)-Glycerate [cytosol] + H+ [cytosol]. D-glycerate transport via proton symport, reversible (periplasm), encoded by k141_111_112 or k141_172_209.
- Glycolate [periplasm] + H+ [periplasm] → Glycolate [cytosol] + H+ [cytosol]. Glycolate transport via proton symport, reversible (periplasm), encoded by k141_131_40 or k141_80_5.
- Glycolate [periplasm] + Sodium [periplasm] → Glycolate [cytosol] + Sodium [cytosol]. Glycolate transport via sodium symport (periplasm), encoded by k141_133_62.
- Glycerol [cytosol] ⇌ Glycerol [periplasm]. Glycerol transport via channel (periplasm), encoded by k141_89_94 (can also be spontaneous).
- Guanine [periplasm] + H+ [periplasm] → Guanine [cytosol] + H+ [cytosol]. Guanine transport in via proton symport (periplasm), encoded by k141_116_49 or k141_172_98 or k141_29_17 or k141_92_3.
- Guanine [periplasm] ⇌ Guanine [cytosol]. Guanine transport via diffusion (periplasm), encoded by k141_133_59 or k141_172_101 or k141_92_3.
- H2O [periplasm] ⇌ H2O [cytosol]. H2O transport via diffusion (periplasm), encoded by k141_213_80 (can also be spontaneous).
- Hydrogen [periplasm] ⇌ Hydrogen [cytosol]. Hydrogen transport diffusion (periplasm), encoded by (k141_151_95 and k141_155_100) (can also be spontaneous).
- 3 Hydroxy 4 acetylthiobutanoic acid [periplasm] ⇌ 3 Hydroxy 4 acetylthiobutanoic acid [cytosol]. S 3 Hydroxyacetylthio acid transport diffusion C40   periplasm, no gene assigned.
- 3-hydroxycinnamic acid [periplasm] + H+ [periplasm] → 3-hydroxycinnamic acid [cytosol] + H+ [cytosol]. 3-hydroxycinnamic acid transport via proton symport, reversible (periplasm), encoded by k141_87_153.
- H+ [periplasm] + Hexanoate (n-C6:0) [periplasm] → H+ [cytosol] + Hexanoate (n-C6:0) [cytosol]. Hexanoate transport via proton symport, reversible (periplasm), encoded by k141_38_156.
- ATP [cytosol] + H2O [cytosol] + L-Histidine [periplasm] → ADP [cytosol] + H+ [cytosol] + L-Histidine [cytosol] + Phosphate [cytosol]. L-histidine transport via ABC system (periplasm) (EC 3.6.3.21), encoded by (k141_111_245 and k141_111_246 and k141_111_247 and k141_111_248) or (k141_155_74 and k141_155_75 and k141_155_76 and k141_155_77) or (k141_43_100 and k141_43_98 and k141_43_99 and k141_87_180).
- H+ [periplasm] + L-Histidine [periplasm] → H+ [cytosol] + L-Histidine [cytosol]. L-histidine reversible transport via proton symport (periplasm), encoded by k141_43_80 or k141_50_275.
- H+ [periplasm] + L-Homoserine [cytosol] → H+ [cytosol] + L-Homoserine [periplasm]. L-homoserineserine efflux via proton symport, encoded by k141_213_9 or k141_63_25.
- 3-(3-hydroxy-phenyl)propionate [periplasm] + H+ [periplasm] → 3-(3-hydroxy-phenyl)propionate [cytosol] + H+ [cytosol]. 3-(3-hydroxyphenyl)propionate transport via proton symport, reversible (periplasm), encoded by k141_87_153.
- H+ [periplasm] + Hypoxanthine [periplasm] → H+ [cytosol] + Hypoxanthine [cytosol]. Hypoxanthine transport in via proton symport (periplasm), encoded by k141_116_49 or k141_29_17.
- Hypoxanthine [periplasm] ⇌ Hypoxanthine [cytosol]. Hypoxanthine transport (periplasm), encoded by k141_133_59 or k141_172_101.
- H+ [periplasm] + Isocitrate [periplasm] → H+ [cytosol] + Isocitrate [cytosol]. Isocitrate transport in via proton symport, encoded by k141_193_375.
- H+ [periplasm] + L-Idonate [periplasm] → H+ [cytosol] + L-Idonate [cytosol]. L-idonate transport via proton symport, reversible (periplasm) (EC 3.6.3), encoded by k141_178_9.
- H+ [periplasm] + Indole [periplasm] → H+ [cytosol] + Indole [cytosol]. Indole transport via proton symport, irreversible (periplasm), encoded by k141_87_50 or (k141_111_241 and k141_111_242) or (k141_111_241 and k141_111_28) or (k141_43_5 and k141_87_50) or (k141_111_241 and k141_111_242 and k141_111_28).
- H+ [periplasm] + Indole [periplasm] → H+ [cytosol] + Indole [cytosol]. Indole transport via proton symport, reversible (periplasm), encoded by k141_111_146.
- Myo-Inositol [periplasm] + Sodium [periplasm] → Myo-Inositol [cytosol] + Sodium [cytosol]. Na+/myo-inositol symporter (periplasm), encoded by k141_116_16.
- ATP [cytosol] + H2O [cytosol] + Isethionic acid [periplasm] → ADP [cytosol] + H+ [cytosol] + Isethionic acid [cytosol] + Phosphate [cytosol]. Isethionate transport via ABC system (periplasm), encoded by k141_151_124 or k141_87_144 or (k141_151_124 and k141_151_127) or (k141_87_143 and k141_87_144) or (k141_151_124 and k141_151_126 and k141_151_127) or (k141_87_143 and k141_87_144 and k141_87_145).
- L-alanine-D-glutamate [periplasm] + H+ [periplasm] → L-alanine-D-glutamate [cytosol] + H+ [cytosol]. L-alanyl-D-glutamate transport in via proton symport (periplasm), encoded by k141_133_122 or k141_193_24 or k141_43_36 or k141_98_44.
- L-alanine-L-glutamate [periplasm] + H+ [periplasm] → L-alanine-L-glutamate [cytosol] + H+ [cytosol]. L-alanyl-L-glutamate transport in via proton symport (periplasm), encoded by k141_133_122 or k141_193_24 or k141_43_36 or k141_98_44.
- H+ [periplasm] + Lipoate [periplasm] → H+ [cytosol] + Lipoate [cytosol]. Lipoate transport via proton symport (periplasm), no gene assigned.
- H+ [periplasm] + L-Lyxose [periplasm] → H+ [cytosol] + L-Lyxose [cytosol]. L-Lyxose transport via proton symport (periplasm), encoded by k141_89_36.
- H+ [periplasm] + L-Lactate [periplasm] → H+ [cytosol] + L-Lactate [cytosol]. L-lactate reversible transport via proton symport (periplasm), encoded by k141_131_40 or k141_80_5.
- 2 H+ [periplasm] + D-Malate [periplasm] → 2 H+ [cytosol] + D-Malate [cytosol]. D-Malate transport via proton symport (2 H) (periplasm), encoded by k141_51_8.
- ATP [cytosol] + H2O [cytosol] + Maltohexaose [periplasm] → ADP [cytosol] + H+ [cytosol] + Maltohexaose [cytosol] + Phosphate [cytosol]. Maltohexaose transport via ABC system (periplasm), encoded by k141_133_27 and k141_133_28 and k141_133_29 and k141_133_30.
- ATP [cytosol] + H2O [cytosol] + Maltopentaose [periplasm] → ADP [cytosol] + H+ [cytosol] + Maltopentaose [cytosol] + Phosphate [cytosol]. Maltopentaose transport via ABC system (periplasm), encoded by k141_133_27 and k141_133_28 and k141_133_29 and k141_133_30.
- ATP [cytosol] + H2O [cytosol] + Maltotriose [periplasm] → ADP [cytosol] + H+ [cytosol] + Maltotriose [cytosol] + Phosphate [cytosol]. Maltotriose transport via ABC system (periplasm) (EC 3.6.3), encoded by k141_133_27 and k141_133_28 and k141_133_29 and k141_133_30.
- ATP [cytosol] + H2O [cytosol] + Maltotetraose [periplasm] → ADP [cytosol] + H+ [cytosol] + Maltotetraose [cytosol] + Phosphate [cytosol]. Maltotetraose transport via ABC system (periplasm) (EC 3.6.3), encoded by k141_133_27 and k141_133_28 and k141_133_29 and k141_133_30.
- ATP [cytosol] + H2O [cytosol] + Maltose [periplasm] → ADP [cytosol] + H+ [cytosol] + Maltose [cytosol] + Phosphate [cytosol]. Maltose transport via ABC system (periplasm) (EC 3.6.3.19), encoded by k141_133_27 and k141_133_28 and k141_133_29 and k141_133_30.
- 2 H+ [periplasm] + L-Malate [periplasm] → 2 H+ [cytosol] + L-Malate [cytosol]. Malate transport via proton symport (2 H) (periplasm), encoded by k141_51_8.
- 3 H+ [periplasm] + L-Malate [periplasm] → 3 H+ [cytosol] + L-Malate [cytosol]. Malate transport via proton symport (3 H) (periplasm), encoded by k141_133_114 or k141_133_129.
- D-Mannose 6-phosphate [periplasm] + 2 Phosphate [cytosol] → D-Mannose 6-phosphate [cytosol] + 2 Phosphate [periplasm]. Mannose-6-phosphate transport via phosphate antiport (periplasm), encoded by k141_116_1.
- Methanol [periplasm] ⇌ Methanol [cytosol]. Methanol reversible transport via diffusion (periplasm), spontaneous (no gene).
- ATP [cytosol] + H2O [cytosol] + D-Methionine [periplasm] → ADP [cytosol] + H+ [cytosol] + D-Methionine [cytosol] + Phosphate [cytosol]. D-methionine transport via ABC system (periplasm), encoded by (k141_50_361 and k141_50_362) or (k141_50_360 and k141_50_361 and k141_50_362).
- H+ [periplasm] + 1-O-methyl-Beta-D-glucuronate [periplasm] → H+ [cytosol] + 1-O-methyl-Beta-D-glucuronate [cytosol]. 1-O-methyl-Beta-D-glucuronate transport via proton symport (periplasm), encoded by k141_193_5.
- ATP [cytosol] + H2O [cytosol] + L-Methionine Sulfoxide [periplasm] → ADP [cytosol] + H+ [cytosol] + L-Methionine Sulfoxide [cytosol] + Phosphate [cytosol]. L-methionine S-oxide transport via ABC system (periplasm), no gene assigned.
- ATP [cytosol] + H2O [cytosol] + L-methionine-R-sulfoxide [periplasm] → ADP [cytosol] + H+ [cytosol] + L-methionine-R-sulfoxide [cytosol] + Phosphate [cytosol]. L-methionine R-oxide transport via ABC system (periplasm), no gene assigned.
- H+ [periplasm] + Magnesium [periplasm] → H+ [cytosol] + Magnesium [cytosol]. Magnesium transport in via proton symport (periplasm), encoded by k141_63_33.
- H+ [periplasm] + S-Methyl-L-methionine [periplasm] → H+ [cytosol] + S-Methyl-L-methionine [cytosol]. S-methylmethionine permease (periplasm), encoded by k141_38_89.
- ATP [cytosol] + H2O [cytosol] + Methanesulfonate [periplasm] → ADP [cytosol] + H+ [cytosol] + Methanesulfonate [cytosol] + Phosphate [cytosol]. Methanesulfonate transport via ABC system (periplasm), encoded by k141_151_124 or k141_87_144 or (k141_151_124 and k141_151_127) or (k141_87_143 and k141_87_144) or (k141_151_124 and k141_151_126 and k141_151_127) or (k141_87_143 and k141_87_144 and k141_87_145).
- M-Xylene [periplasm] ⇌ M-Xylene [cytosol]. Passive diffusion, no gene assigned.
- H+ [periplasm] + Nicotinate [periplasm] → H+ [cytosol] + Nicotinate [cytosol]. Nicotinic acid transport via proton symport  periplasm, encoded by k141_50_108.
- H+ [periplasm] + Ammonium [cytosol] → H+ [cytosol] + Ammonium [periplasm]. Ammonia transport out via proton antiport, encoded by k141_35_51.
- NMN [periplasm] → NMN [cytosol]. NMN permease (periplasm), encoded by k141_30_55.
- ATP [cytosol] + H2O [cytosol] + Nitrate [periplasm] → ADP [cytosol] + H+ [cytosol] + Nitrate [cytosol] + Phosphate [cytosol]. Nitrate transport via ABC system (periplasm) (EC 3.6.3.26), encoded by k141_151_127 or (k141_151_126 and k141_87_144) or (k141_87_143 and k141_87_144).
- H+ [periplasm] + Nitrate [periplasm] → H+ [cytosol] + Nitrate [cytosol]. Nitrate transport in via proton symport (periplasm), encoded by k141_22_28.
- 2 H+ [periplasm] + Oxaloacetate [periplasm] → 2 H+ [cytosol] + Oxaloacetate [cytosol]. Oxaloacetate transport via proton symport 2 H  periplasm, encoded by k141_51_8.
- 2 H+ [periplasm] + Orotate [periplasm] → 2 H+ [cytosol] + Orotate [cytosol]. Orotate transport via proton symport (2 H) (periplasm), encoded by k141_51_8.
- ATP [cytosol] + H2O [cytosol] + 1,2-didodecanoyl-sn-glycerol 3-phosphate [cytosol] → ADP [cytosol] + H+ [cytosol] + 1,2-didodecanoyl-sn-glycerol 3-phosphate [periplasm] + Phosphate [cytosol]. Phosphatidate transport via ABC system (n-C12:0, periplasm), encoded by k141_213_116.
- ATP [cytosol] + H2O [cytosol] + 1,2-ditetradecanoyl-sn-glycerol 3-phosphate [cytosol] → ADP [cytosol] + H+ [cytosol] + 1,2-ditetradecanoyl-sn-glycerol 3-phosphate [periplasm] + Phosphate [cytosol]. Phosphatidate transport via ABC system (n-C14:0, periplasm), encoded by k141_213_116.
- ATP [cytosol] + H2O [cytosol] + 1,2-ditetradec-7-enoyl-sn-glycerol 3-phosphate [cytosol] → ADP [cytosol] + H+ [cytosol] + 1,2-ditetradec-7-enoyl-sn-glycerol 3-phosphate [periplasm] + Phosphate [cytosol]. Phosphatidate transport via ABC system (n-C14:1, periplasm), encoded by k141_213_116.
- ATP [cytosol] + H2O [cytosol] + 1,2-dihexadecanoyl-sn-glycerol 3-phosphate [cytosol] → ADP [cytosol] + H+ [cytosol] + 1,2-dihexadecanoyl-sn-glycerol 3-phosphate [periplasm] + Phosphate [cytosol]. Phosphatidate transport via ABC system (n-C16:0, periplasm), encoded by k141_213_116.
- ATP [cytosol] + H2O [cytosol] + 1,2-dihexadec-9-enoyl-sn-glycerol 3-phosphate [cytosol] → ADP [cytosol] + H+ [cytosol] + 1,2-dihexadec-9-enoyl-sn-glycerol 3-phosphate [periplasm] + Phosphate [cytosol]. Phosphatidate transport via ABC system (n-C16:1, periplasm), encoded by k141_213_116.
- ATP [cytosol] + H2O [cytosol] + 1,2-dioctadecanoyl-sn-glycerol 3-phosphate [cytosol] → ADP [cytosol] + H+ [cytosol] + 1,2-dioctadecanoyl-sn-glycerol 3-phosphate [periplasm] + Phosphate [cytosol]. Phosphatidate transport via ABC system (n-C18:0, periplasm), encoded by k141_213_116.
- ATP [cytosol] + H2O [cytosol] + 1,2-dioctadec-11-enoyl-sn-glycerol 3-phosphate [cytosol] → ADP [cytosol] + H+ [cytosol] + 1,2-dioctadec-11-enoyl-sn-glycerol 3-phosphate [periplasm] + Phosphate [cytosol]. Phosphatidate transport via ABC system (n-C18:1, periplasm), encoded by k141_213_116.
- Sodium [periplasm] + Phenylacetic acid [periplasm] ⇌ Sodium [cytosol] + Phenylacetic acid [cytosol]. Phenylacetic acid transport via sodium symport MSF, encoded by k141_133_62.
- ATP [cytosol] + H2O [cytosol] + Phosphatidylethanolamine (didodecanoyl, n-C12:0) [cytosol] → ADP [cytosol] + H+ [cytosol] + Phosphatidylethanolamine (didodecanoyl, n-C12:0) [periplasm] + Phosphate [cytosol]. Phosphatidylethanolamine transport via ABC system (n-C12:0, periplasm), encoded by k141_213_116.
- ATP [cytosol] + H2O [cytosol] + Phosphatidylethanolamine (ditetradecanoyl, n-C14:0) [cytosol] → ADP [cytosol] + H+ [cytosol] + Phosphatidylethanolamine (ditetradecanoyl, n-C14:0) [periplasm] + Phosphate [cytosol]. Phosphatidylethanolamine transport via ABC system (n-C14:0, periplasm), encoded by k141_213_116.
- ATP [cytosol] + H2O [cytosol] + Phosphatidylethanolamine (ditetradec-7-enoyl, n-C14:1) [cytosol] → ADP [cytosol] + H+ [cytosol] + Phosphatidylethanolamine (ditetradec-7-enoyl, n-C14:1) [periplasm] + Phosphate [cytosol]. Phosphatidylethanolamine transport via ABC system (n-C14:1, periplasm), encoded by k141_213_116.
- ATP [cytosol] + H2O [cytosol] + Phosphatidylethanolamine (dihexadecanoyl, n-C16:0) [cytosol] → ADP [cytosol] + H+ [cytosol] + Phosphatidylethanolamine (dihexadecanoyl, n-C16:0) [periplasm] + Phosphate [cytosol]. Phosphatidylethanolamine transport via ABC system (n-C16:0, periplasm), encoded by k141_213_116.
- ATP [cytosol] + H2O [cytosol] + Phosphatidylethanolamine (dihexadec-9enoyl, n-C16:1) [cytosol] → ADP [cytosol] + H+ [cytosol] + Phosphatidylethanolamine (dihexadec-9enoyl, n-C16:1) [periplasm] + Phosphate [cytosol]. Phosphatidylethanolamine transport via ABC system (n-C16:1, periplasm), encoded by k141_213_116.
- ATP [cytosol] + H2O [cytosol] + Phosphatidylethanolamine (dioctadecanoyl, n-C18:0) [cytosol] → ADP [cytosol] + H+ [cytosol] + Phosphatidylethanolamine (dioctadecanoyl, n-C18:0) [periplasm] + Phosphate [cytosol]. Phosphatidylethanolamine transport via ABC system (n-C18:0, periplasm), encoded by k141_213_116.
- ATP [cytosol] + H2O [cytosol] + Phosphatidylethanolamine (dioctadec-11-enoyl, n-C18:1) [cytosol] → ADP [cytosol] + H+ [cytosol] + Phosphatidylethanolamine (dioctadec-11-enoyl, n-C18:1) [periplasm] + Phosphate [cytosol]. Phosphatidylethanolamine transport via ABC system (n-C18:1, periplasm), encoded by k141_213_116.
- Phosphoenolpyruvate [periplasm] + Phosphate [cytosol] → Phosphoenolpyruvate [cytosol] + Phosphate [periplasm]. Phosphoenolpyruvate phosphate antiporter periplasm, encoded by k141_38_175.
- N-Acetyl-D-glucosamine [periplasm] + Phosphoenolpyruvate [cytosol] → N-Acetyl-D-glucosamine 6-phosphate [cytosol] + Pyruvate [cytosol]. N-Acetyl-D-glucosamine transport via PEP:Pyr PTS  (periplasm), encoded by (k141_138_84 and k141_98_66) or (k141_138_82 and k141_138_84 and k141_53_6) or (k141_138_83 and k141_138_84 and k141_98_66) or (k141_138_82 and k141_138_83 and k141_138_84 and k141_53_6).
- N-Acetyl-D-mannosamine [periplasm] + Phosphoenolpyruvate [cytosol] → N-Acetyl-D-mannosamine 6-phosphate [cytosol] + Pyruvate [cytosol]. N-acetyl-D-mannosamine transport via PTS  (periplasm), encoded by (k141_138_84 and k141_193_205 and k141_193_206 and k141_193_207) or (k141_138_83 and k141_138_84 and k141_193_205 and k141_193_206 and k141_193_207).
- N-Acetylmuramate [periplasm] + Phosphoenolpyruvate [cytosol] → N-acetylmuramate 6-phosphate [cytosol] + Pyruvate [cytosol]. N-acetylmuramate transport via PEP:Pyr PTS (periplasm), encoded by (k141_138_82 and k141_138_83 and k141_138_84) or (k141_138_71 and k141_138_82 and k141_138_83 and k141_138_84).
- Arbutin [periplasm] + Phosphoenolpyruvate [cytosol] → Arbutin 6-phosphate [cytosol] + Pyruvate [cytosol]. Arbutin transport via PEP:Pyr PTS (periplasm), encoded by (k141_138_83 and k141_138_84 and k141_172_284) or (k141_138_83 and k141_138_84 and k141_172_285).
- L-Ascorbate [periplasm] + Phosphoenolpyruvate [cytosol] → L-ascorbate-6-phosphate [cytosol] + Pyruvate [cytosol]. L-ascorbate transport via PEP:Pyr PTS (periplasm), encoded by (k141_133_182 and k141_133_183 and k141_138_83 and k141_138_84) or (k141_133_181 and k141_133_182 and k141_133_183 and k141_138_83 and k141_138_84).
- Cellobiose [extracellular space] + Phosphoenolpyruvate [cytosol] → 6-Phospho-beta-D-glucosyl-(1,4)-D-glucose [cytosol] + Pyruvate [cytosol]. Cellobiose transport via PEPPyr PTS, encoded by k141_138_83 or (k141_138_83 and k141_193_126) or (k141_138_83 and k141_138_84 and k141_172_285) or (k141_138_83 and k141_193_125 and k141_193_127) or (k141_138_83 and k141_193_126 and k141_193_127) or (k141_138_83 and k141_193_125 and k141_193_126 and k141_193_127) or (k141_138_83 and k141_138_84 and k141_193_125 and k141_193_126 and k141_193_127).
- N,N'-diacetylchitobiose [periplasm] + Phosphoenolpyruvate [cytosol] → Diacetylchitobiose-6-phosphate [cytosol] + Pyruvate [cytosol]. Chitobiose transport via PEP:Pyr PTS (periplasm), encoded by k141_138_83 or (k141_138_83 and k141_138_84 and k141_193_125 and k141_193_126 and k141_193_127).
- D-Fructose [periplasm] + Phosphoenolpyruvate [cytosol] → D-Fructose 6-phosphate [cytosol] + Pyruvate [cytosol]. Fructose transport via PEP:Pyr PTS (f6p generating) (periplasm), encoded by (k141_138_84 and k141_193_205 and k141_193_206 and k141_193_207) or (k141_138_83 and k141_138_84 and k141_193_205 and k141_193_206 and k141_193_207).
- D-Fructose [periplasm] + Phosphoenolpyruvate [cytosol] → D-Fructose 1-phosphate [cytosol] + Pyruvate [cytosol]. D-fructose transport via PEP:Pyr PTS (periplasm), encoded by (k141_138_83 and k141_38_100) or (k141_138_84 and k141_38_100 and k141_38_102) or (k141_138_83 and k141_138_84 and k141_38_100 and k141_38_102).
- Galactitol [periplasm] + Phosphoenolpyruvate [cytosol] → Galactitol 1-phosphate [cytosol] + Pyruvate [cytosol]. Galactitol transport via PEP:Pyr PTS (periplasm), encoded by (k141_138_83 and k141_138_84 and k141_38_24 and k141_38_25) or (k141_138_83 and k141_138_84 and k141_38_23 and k141_38_24 and k141_38_25).
- D-Glucosamine [periplasm] + Phosphoenolpyruvate [cytosol] → D-Glucosamine 6-phosphate [cytosol] + Pyruvate [cytosol]. D-glucosamine transport via PEP:Pyr PTS (periplasm), encoded by (k141_138_84 and k141_193_205 and k141_193_206 and k141_193_207) or (k141_138_83 and k141_138_84 and k141_193_205 and k141_193_206 and k141_193_207).
- D-Glucose [periplasm] + Phosphoenolpyruvate [cytosol] → D-Glucose 6-phosphate [cytosol] + Pyruvate [cytosol]. D-glucose transport via PEP:Pyr PTS (periplasm), encoded by (k141_138_82 and k141_138_84) or (k141_138_82 and k141_138_83 and k141_138_84) or (k141_138_82 and k141_138_84 and k141_53_6) or (k141_138_82 and k141_138_83 and k141_138_84 and k141_193_10) or (k141_138_82 and k141_138_83 and k141_138_84 and k141_53_6) or (k141_138_84 and k141_193_205 and k141_193_206 and k141_193_207) or (k141_138_83 and k141_138_84 and k141_193_205 and k141_193_206 and k141_193_207).
- Maltose [periplasm] + Phosphoenolpyruvate [cytosol] → Maltose 6'-phosphate [cytosol] + Pyruvate [cytosol]. Maltose transport via PEP:Pyr PTS (periplasm), encoded by (k141_138_82 and k141_138_84) or (k141_138_82 and k141_138_83 and k141_138_84) or (k141_138_82 and k141_138_83 and k141_138_84 and k141_193_10).
- 2(alpha-D-Mannosyl)-D-glycerate [periplasm] + Phosphoenolpyruvate [cytosol] → 2(alpha-D-Mannosyl-6-phosphate)-D-glycerate [cytosol] + Pyruvate [cytosol]. 2-O-alpha-mannosyl-D-glycerate transport via PEP:Pyr PTS (periplasm), encoded by k141_138_83 and k141_138_84 and k141_38_100.
- D-Mannose [periplasm] + Phosphoenolpyruvate [cytosol] → D-Mannose 6-phosphate [cytosol] + Pyruvate [cytosol]. D-mannose transport via PEP:Pyr PTS (periplasm), encoded by (k141_138_84 and k141_193_205 and k141_193_206 and k141_193_207) or (k141_138_83 and k141_138_84 and k141_193_205 and k141_193_206 and k141_193_207).
- D-Mannitol [periplasm] + Phosphoenolpyruvate [cytosol] → D-Mannitol 1-phosphate [cytosol] + Pyruvate [cytosol]. Mannitol transport via PEP:Pyr PTS (periplasm), encoded by (k141_138_84 and k141_78_51) or (k141_138_83 and k141_138_84 and k141_78_51) or (k141_138_83 and k141_138_84 and k141_172_45 and k141_172_46) or (k141_138_83 and k141_138_84 and k141_172_296 and k141_172_297 and k141_172_298).
- Phosphoenolpyruvate [cytosol] + D-Sorbitol [periplasm] → Pyruvate [cytosol] + D-Sorbitol 6-phosphate [cytosol]. D-sorbitol transport via PEP:Pyr PTS (periplasm), encoded by k141_138_83 and k141_138_84 and k141_172_296 and k141_172_297 and k141_172_298.
- Phosphoenolpyruvate [cytosol] + Sucrose [periplasm] → Pyruvate [cytosol] + Sucrose 6-phosphate [cytosol]. Sucrose transport via PEP:Pyr  (periplasm), encoded by k141_178_33 or (k141_138_82 and k141_138_83 and k141_138_84) or (k141_138_71 and k141_138_82 and k141_138_83 and k141_138_84).
- Phosphoenolpyruvate [cytosol] + D-Tagatose [periplasm] → Pyruvate [cytosol] + D-Tagatose-1-phosphate [cytosol]. D Tagatose transport via PEPPyr PTS periplasm, encoded by k141_138_83 and k141_38_100 and k141_38_102.
- Phosphoenolpyruvate [cytosol] + Trehalose [periplasm] → Pyruvate [cytosol] + Alpha,alpha'-Trehalose 6-phosphate [cytosol]. Trehalose transport via PEP:Pyr PTS (periplasm) (EC 2.7.1.69), encoded by k141_116_19 or (k141_138_82 and k141_138_83 and k141_138_84) or (k141_138_82 and k141_138_84 and k141_178_33) or (k141_138_82 and k141_138_83 and k141_138_84 and k141_178_33).
- ATP [cytosol] + H2O [cytosol] + Phosphatidylglycerol (didodecanoyl, n-C12:0) [cytosol] → ADP [cytosol] + H+ [cytosol] + Phosphatidylglycerol (didodecanoyl, n-C12:0) [periplasm] + Phosphate [cytosol]. Phosphatidylglycerol transport via ABC system (n-C12:0, periplasm), encoded by k141_213_116.
- ATP [cytosol] + H2O [cytosol] + Phosphatidylglycerol (ditetradecanoyl, n-C14:0) [cytosol] → ADP [cytosol] + H+ [cytosol] + Phosphatidylglycerol (ditetradecanoyl, n-C14:0) [periplasm] + Phosphate [cytosol]. Phosphatidylglycerol transport via ABC system (n-C14:0, periplasm), encoded by k141_213_116.
- ATP [cytosol] + H2O [cytosol] + Phosphatidylglycerol (ditetradec-7-enoyl, n-C14:1) [cytosol] → ADP [cytosol] + H+ [cytosol] + Phosphatidylglycerol (ditetradec-7-enoyl, n-C14:1) [periplasm] + Phosphate [cytosol]. Phosphatidylglycerol transport via ABC system (n-C14:1, periplasm), encoded by k141_213_116.
- ATP [cytosol] + H2O [cytosol] + Phosphatidylglycerol (dihexadecanoyl, n-C16:0) [cytosol] → ADP [cytosol] + H+ [cytosol] + Phosphatidylglycerol (dihexadecanoyl, n-C16:0) [periplasm] + Phosphate [cytosol]. Phosphatidylglycerol transport via ABC system (n-C16:0, periplasm), encoded by k141_213_116.
- ATP [cytosol] + H2O [cytosol] + Phosphatidylglycerol (dihexadec-9-enoyl, n-C16:1) [cytosol] → ADP [cytosol] + H+ [cytosol] + Phosphatidylglycerol (dihexadec-9-enoyl, n-C16:1) [periplasm] + Phosphate [cytosol]. Phosphatidylglycerol transport via ABC system (n-C16:1, periplasm), encoded by k141_213_116.
- ATP [cytosol] + H2O [cytosol] + Phosphatidylglycerol (dioctadecanoyl, n-C18:0) [cytosol] → ADP [cytosol] + H+ [cytosol] + Phosphatidylglycerol (dioctadecanoyl, n-C18:0) [periplasm] + Phosphate [cytosol]. Phosphatidylglycerol transport via ABC system (n-C18:0, periplasm), encoded by k141_213_116.
- ATP [cytosol] + H2O [cytosol] + Phosphatidylglycerol (dioctadec-11-enoyl, n-C18:1) [cytosol] → ADP [cytosol] + H+ [cytosol] + Phosphatidylglycerol (dioctadec-11-enoyl, n-C18:1) [periplasm] + Phosphate [cytosol]. Phosphatidylglycerol transport via ABC system (n-C18:1, periplasm), encoded by k141_213_116.
- ATP [cytosol] + H2O [cytosol] + Phosphatidylglycerophosphate (didodecanoyl, n-C12:0) [cytosol] → ADP [cytosol] + H+ [cytosol] + Phosphatidylglycerophosphate (didodecanoyl, n-C12:0) [periplasm] + Phosphate [cytosol]. Phosphatidylglycerophosphate transport via ABC system (n-C12:0, periplasm), encoded by k141_213_116.
- ATP [cytosol] + H2O [cytosol] + Phosphatidylglycerophosphate (ditetradecanoyl, n-C14:0) [cytosol] → ADP [cytosol] + H+ [cytosol] + Phosphatidylglycerophosphate (ditetradecanoyl, n-C14:0) [periplasm] + Phosphate [cytosol]. Phosphatidylglycerophosphate transport via ABC system (n-C14:0, periplasm), encoded by k141_213_116.
- ATP [cytosol] + H2O [cytosol] + Phosphatidylglycerophosphate (ditetradec-7-enoyl, n-C14:1) [cytosol] → ADP [cytosol] + H+ [cytosol] + Phosphatidylglycerophosphate (ditetradec-7-enoyl, n-C14:1) [periplasm] + Phosphate [cytosol]. Phosphatidylglycerophosphate transport via ABC system (n-C14:1, periplasm), encoded by k141_213_116.
- ATP [cytosol] + H2O [cytosol] + Phosphatidylglycerophosphate (dihexadecanoyl, n-C16:0) [cytosol] → ADP [cytosol] + H+ [cytosol] + Phosphatidylglycerophosphate (dihexadecanoyl, n-C16:0) [periplasm] + Phosphate [cytosol]. Phosphatidylglycerophosphate transport via ABC system (n-C16:0, periplasm), encoded by k141_213_116.
- ATP [cytosol] + H2O [cytosol] + Phosphatidylglycerophosphate (dihexadec-9-enoyl, n-C16:1) [cytosol] → ADP [cytosol] + H+ [cytosol] + Phosphatidylglycerophosphate (dihexadec-9-enoyl, n-C16:1) [periplasm] + Phosphate [cytosol]. Phosphatidylglycerophosphate transport via ABC system (n-C16:1, periplasm), encoded by k141_213_116.
- ATP [cytosol] + H2O [cytosol] + Phosphatidylglycerophosphate (dioctadecanoyl, n-C18:0) [cytosol] → ADP [cytosol] + H+ [cytosol] + Phosphatidylglycerophosphate (dioctadecanoyl, n-C18:0) [periplasm] + Phosphate [cytosol]. Phosphatidylglycerophosphate transport via ABC system (n-C18:0, periplasm), encoded by k141_213_116.
- ATP [cytosol] + H2O [cytosol] + Phosphatidylglycerophosphate (dioctadec-11-enoyl, n-C18:1) [cytosol] → ADP [cytosol] + H+ [cytosol] + Phosphatidylglycerophosphate (dioctadec-11-enoyl, n-C18:1) [periplasm] + Phosphate [cytosol]. Phosphatidylglycerophosphate transport via ABC system (n-C18:1, periplasm), encoded by k141_213_116.
- 3 Sodium [periplasm] + Phosphate [periplasm] → 3 Sodium [cytosol] + Phosphate [cytosol]. Phosphate transport in via three Na+ symporter (periplasm), encoded by k141_133_9.
- Sodium [periplasm] + (R)-Pantothenate [periplasm] → Sodium [cytosol] + (R)-Pantothenate [cytosol]. Pantothenate sodium symporter (periplasm), encoded by k141_111_234.

Subsystem: Transport, Inner Membrane